CHOLESTEROL METABOLISM in an organism or community that the file does not name
Subsystem of reduced_model_ZeLa_P6_Bio144 (LewisLabUCSD/iCHO3K), a genome-scale metabolic model of an organism or community that the file does not name. It holds 181 reactions and 33 genes.

1. Dimethylallyltranstransferase, EC 2.5.1.1
   isopentenyl diphosphate + dimethylallyl diphosphate -> diphosphate + geranyl diphosphate  (cytosol)
   Genes: Fdps or Ggps1

2. GAUGE-R02003
   isopentenyl diphosphate [cytosol] + geranyl diphosphate [cytosol] <-> diphosphate [mitochondrion] + farnesyl diphosphate [cytosol]
   Genes: Fdps or Ggps1

3. Hydroxymethylglutaryl CoA reductase (ir), EC 1.1.1.34
   2 H+ + 2 NADPH + hydroxymethylglutaryl coa c27h39n7o20p3s -> CoA + 2 NADP+ + (r)-mevalonate; 3,5-dihydroxy-3-methylvaleric acid  (peroxisome)
   Genes: Hmgcr

4. mevalonate kinase (atp), EC 2.7.1.36
   atp c10h12n5o13p3 + (r)-mevalonate; 3,5-dihydroxy-3-methylvaleric acid -> H+ + adp c10h12n5o10p2 + r 5 phosphomevalonate c6h10o7p  (peroxisome)
   Genes: Mvk

5. phosphomevalonate kinase, EC 2.7.4.2
   atp c10h12n5o13p3 + r 5 phosphomevalonate c6h10o7p -> r 5 diphosphomevalonate c6h10o10p2 + adp c10h12n5o10p2  (peroxisome)
   Genes: Pmvk

6. diphosphomevalonate decarboxylase, EC 4.1.1.33
   r 5 diphosphomevalonate c6h10o10p2 + atp c10h12n5o13p3 -> co2 + isopentenyl diphosphate + adp c10h12n5o10p2 + phosphate  (peroxisome)
   Genes: Mvd

7. dimethylallyltranstransferase, EC 2.5.1.1
   dimethylallyl diphosphate + isopentenyl diphosphate -> geranyl diphosphate + diphosphate  (peroxisome)
   Genes: Fdps

8. geranyltranstransferase, EC 2.5.1.10
   isopentenyl diphosphate + geranyl diphosphate -> diphosphate + farnesyl diphosphate  (peroxisome)
   Genes: Fdps

9. isopentenyl-diphosphate D-isomerase, EC 5.3.3.2
   isopentenyl diphosphate <-> dimethylallyl diphosphate  (peroxisome)
   Genes: Idi1 or Idi2

10. Hydroxymethylglutaryl CoA synthase (ir)
   h2o + acetyl-coa + acetoacetyl-coa -> H+ + CoA + hydroxymethylglutaryl coa c27h39n7o20p3s  (cytosol)
   Genes: Hmgcs1

11. hydroxymethylglutaryl-CoA lyase, EC 4.1.3.4
   hydroxymethylglutaryl coa c27h39n7o20p3s -> acetyl-coa + acetoacetate  (peroxisome)
   Genes: Hmgcl

12. acetyl-CoA C-acetyltransferase, mitochondrial, EC 2.3.1.9
   2 acetyl-coa -> CoA + acetoacetyl-coa  (peroxisome)
   Genes: Acat1

13. (S)-3-Hydroxy-3-methylglutaryl-CoA acetoacetyl-CoA-lyase (CoA-acetylating) Synthesis and degradation of ketone bodies / Valine, leucine and isoleucine degradation / Butanoate metabolism EC:2.3.3.10
   H+ + CoA + hydroxymethylglutaryl coa c27h39n7o20p3s <-> h2o + acetyl-coa + acetoacetyl-coa  (peroxisome)
   Genes: Hmgcs1

14. (S)-2, 3-Epoxysqualene Mutase (Cyclizing, Lanosterol-Forming)
   squalene 2,3-epoxide -> lanosterol  (cytosol)
   Genes: Lss

15. Sterol 14Alpha-Demethylase
   H+ + o2 + NADPH + lanosterol -> h2o + NADP+ + 4,4-dimethyl-14alpha-hydroxymethyl-5alpha-cholesta-8,24-dien-3beta-ol  (cytosol)
   Genes: LOC100762189

16. Sterol 14Alpha-Demethylase
   H+ + o2 + NADPH + 4,4-dimethyl-14alpha-hydroxymethyl-5alpha-cholesta-8,24-dien-3beta-ol -> 2 h2o + NADP+ + 4,4-dimethyl-14alpha-formyl-5alpha-cholesta-8,24-dien-3beta-ol  (cytosol)
   Genes: LOC100762189

17. Sterol 14Alpha-Demethylase
   o2 + NADPH + 4,4-dimethyl-14alpha-formyl-5alpha-cholesta-8,24-dien-3beta-ol -> h2o + formate + NADP+ + 4,4-dimethyl-5alpha-cholesta-8,14,24-trien-3beta-ol  (cytosol)
   Genes: LOC100762189

18. 4, 4-Dimethyl-5A-Cholesta-8, 24-Dien-3B-Ol:NADP+ D14-Oxidoreductase
   H+ + NADPH + 4,4-dimethyl-5alpha-cholesta-8,14,24-trien-3beta-ol -> NADP+ + 14-demethyllanosterol  (cytosol)
   Genes: Lbr or Tm7sf2

19. Methylsterol Monooxygenase
   H+ + o2 + NADPH + 14-demethyllanosterol -> h2o + NADP+ + 4'-hydroxymethyl-4'-methyl-5'-cholesta-8,24-dien-3'-ol  (cytosol)
   Genes: Msmo1 or Faxdc2

20. Methylsterol Monooxygenase
   H+ + o2 + NADPH + 4'-hydroxymethyl-4'-methyl-5'-cholesta-8,24-dien-3'-ol -> 2 h2o + NADP+ + 4'-formyl-4'-methyl-5'-cholesta-8,24-dien-3'-ol  (cytosol)
   Genes: Msmo1 or Faxdc2

21. Methylsterol Monooxygenase
   H+ + o2 + NADPH + 4'-formyl-4'-methyl-5'-cholesta-8,24-dien-3'-ol -> h2o + NADP+ + 4alpha-methylzymosterol-4-carboxylate  (cytosol)
   Genes: Msmo1 or Faxdc2

22. 3Beta-Hydroxysteroid-4Alpha-Carboxylate 3-Dehydrogenase (Decarboxylating)
   NADP+ + 4alpha-methylzymosterol-4-carboxylate -> H+ + co2 + NADPH + 3-keto-4-methylzymosterol  (cytosol)
   Genes: Nsdhl

23. 3Beta-Hydroxysteroid 3-Dehydrogenase
   H+ + NADPH + 3-keto-4-methylzymosterol <-> NADP+ + 4alpha-methylzymosterol  (cytosol)
   Genes: Hsd17b7

24. Methylsterol Monooxygenase
   H+ + o2 + NADPH + 4alpha-methylzymosterol -> h2o + NADP+ + 4'-hydroxymethyl-5'-cholesta-8,24-dien-3'-ol  (cytosol)
   Genes: Msmo1 or Faxdc2

25. Methylsterol Monooxygenase
   H+ + o2 + NADPH + 4'-hydroxymethyl-5'-cholesta-8,24-dien-3'-ol -> 2 h2o + NADP+ + 4'-formyl-5'-cholesta-8,24-dien-3'-ol  (cytosol)
   Genes: Msmo1 or Faxdc2

26. Methylsterol Monooxygenase
   H+ + o2 + NADPH + 4'-formyl-5'-cholesta-8,24-dien-3'-ol -> h2o + NADP+ + 4'-carboxy-5'-cholesta-8,24-dien-3'-ol  (cytosol)
   Genes: Msmo1 or Faxdc2

27. 3Beta-Hydroxysteroid-4Alpha-Carboxylate 3-Dehydrogenase (Decarboxylating)
   NADP+ + 4'-carboxy-5'-cholesta-8,24-dien-3'-ol -> H+ + co2 + NADPH + 5alpha-Cholesta-8,24-dien-3-one  (cytosol)
   Genes: Nsdhl

28. 3Beta-Hydroxysteroid 3-Dehydrogenase
   H+ + NADPH + 5alpha-Cholesta-8,24-dien-3-one -> NADP+ + zymosterol c27h44o  (cytosol)
   Genes: Hsd17b7

29. Cholestenol Delta-Isomerase
   zymosterol c27h44o -> 5alpha-cholesta-7,24-dien-3beta-ol  (cytosol)
   Genes: Ebp

30. HMR 1516
   H+ + o2 + NADPH + 5alpha-cholesta-7,24-dien-3beta-ol -> 2 h2o + NADP+ + 7-dehydrodesmosterol  (cytosol)
   Genes: Sc5d

31. GapFill-R07507
   H+ + NADPH + 7-dehydrodesmosterol <-> NADP+ + cholesta-5,7-dien-3beta-ol  (cytosol)
   Genes: Dhcr24

32. Cholesterol:NADP+ Delta7-Oxidoreductase
   H+ + NADPH + cholesta-5,7-dien-3beta-ol -> NADP+ + chsterol c  (cytosol)
   Genes: Dhcr7

33. esterification of cholesterol to cholesterol ester within enterocytes
   chsterol c + rtotalcoa c -> CoA + cholesterol ester  (cytosol)
   Genes: Soat1 or Soat2

34. sterol O-acyltransferase (acyl-Coenzyme A: cholesterol acyltransferase) 1
   chsterol c + R group 1 Coenzyme A -> CoA + cholesterol ester  (cytosol)
   Genes: Soat1 or Soat2

35. sterol O-acyltransferase (acyl-Coenzyme A: cholesterol acyltransferase) 1
   chsterol c + r group 2 coenzyme a -> CoA + cholesterol ester  (cytosol)
   Genes: Soat1 or Soat2

36. RE2410, EC 1.3.1.21
   H+ + NADPH + 7-dehydrodesmosterol <-> NADP+ + desmosterol; 3beta-cholesta-5,24-dien-3-ol  (cytosol)

37. Cholesterol:NADP+ Delta24-Oxidoreductase
   H+ + NADPH + desmosterol; 3beta-cholesta-5,24-dien-3-ol -> NADP+ + chsterol c  (cytosol)
   Genes: Dhcr24

38. 3Beta-Hydroxysteroid-4Alpha-Carboxylate 3-Dehydrogenase (Decarboxylating)
   NAD+ + 4alpha-methylzymosterol-4-carboxylate -> H+ + NADH + co2 + 3-keto-4-methylzymosterol  (cytosol)
   Genes: Nsdhl

39. Cytochrome P450 Lanosterol 14-Alpha-Demethylase (NADP)
   2 H+ + 3 o2 + 3 NADPH + lanosterol -> 4 h2o + formate + 3 NADP+ + 4,4-dimethyl-5alpha-cholesta-8,14,24-trien-3beta-ol  (cytosol)
   Genes: LOC100762189

40. RE2407C
   H+ + NADPH + lanosterol <-> NADP+ + 24,25-dihydrolanosterol  (cytosol)

41. Sterol 14Alpha-Demethylase
   H+ + o2 + NADPH + 24,25-dihydrolanosterol -> h2o + NADP+ + 4,4-dimethyl-14alpha-hydroxymethyl-5alpha-cholest-8-en-3beta-ol  (cytosol)
   Genes: LOC100762189

42. Sterol 14Alpha-Demethylase
   H+ + o2 + NADPH + 4,4-dimethyl-14alpha-hydroxymethyl-5alpha-cholest-8-en-3beta-ol -> 2 h2o + NADP+ + 4,4-dimethyl-14alpha-formyl-5alpha-cholest-8-en-3beta-ol  (cytosol)
   Genes: LOC100762189

43. Sterol 14Alpha-Demethylase
   o2 + NADPH + 4,4-dimethyl-14alpha-formyl-5alpha-cholest-8-en-3beta-ol -> h2o + formate + NADP+ + 4,4-dimethyl-5alpha-cholesta-8,14-dien-3beta-ol  (cytosol)
   Genes: LOC100762189

44. Delta14-Sterol Reductase
   H+ + NADPH + 4,4-dimethyl-5alpha-cholesta-8,14-dien-3beta-ol -> NADP+ + 4,4-dimethylcholesta-8(9)-en-3beta-ol  (cytosol)
   Genes: Lbr or Tm7sf2

45. Methylsterol Monooxygenase
   H+ + o2 + NADPH + 4,4-dimethylcholesta-8(9)-en-3beta-ol -> h2o + NADP+ + 4'-hydroxymethyl-4'-methyl-5'-cholesta-8-en-3'-ol  (cytosol)
   Genes: Msmo1 or Faxdc2

46. Methylsterol Monooxygenase
   H+ + o2 + NADPH + 4'-hydroxymethyl-4'-methyl-5'-cholesta-8-en-3'-ol -> 2 h2o + NADP+ + 4'-formyl-4'-methyl-5'-cholesta-8-en-3'-ol  (cytosol)
   Genes: Msmo1 or Faxdc2

47. Methylsterol Monooxygenase
   H+ + o2 + NADPH + 4'-formyl-4'-methyl-5'-cholesta-8-en-3'-ol -> h2o + NADP+ + 4'-carboxy-4'-methyl-5'-cholesta-8-en-3'-ol  (cytosol)
   Genes: Msmo1 or Faxdc2

48. 3Beta-Hydroxysteroid-4Alpha-Carboxylate 3-Dehydrogenase (Decarboxylating)
   NADP+ + 4'-carboxy-4'-methyl-5'-cholesta-8-en-3'-ol -> H+ + co2 + NADPH + 4'-methyl-5'-cholesta-8-en-3-one  (cytosol)
   Genes: Nsdhl

49. 3Beta-Hydroxysteroid 3-Dehydrogenase
   H+ + NADPH + 4'-methyl-5'-cholesta-8-en-3-one -> NADP+ + 4'-methyl-cholesta-8-enol  (cytosol)
   Genes: Hsd17b7

50. Methylsterol Monooxygenase
   H+ + o2 + NADPH + 4'-methyl-cholesta-8-enol -> h2o + NADP+ + 4alpha-hydroxymethyl-5alpha-cholesta-8-en-3beta-ol  (cytosol)
   Genes: Msmo1 or Faxdc2

51. Methylsterol Monooxygenase
   H+ + o2 + NADPH + 4alpha-hydroxymethyl-5alpha-cholesta-8-en-3beta-ol -> 2 h2o + NADP+ + 4alpha-formyl-5alpha-cholesta-8-en-3beta-ol  (cytosol)
   Genes: Msmo1 or Faxdc2

52. Methylsterol Monooxygenase
   H+ + o2 + NADPH + 4alpha-formyl-5alpha-cholesta-8-en-3beta-ol -> h2o + NADP+ + 4'-carboxy-5'-cholesta-8-en-3'-ol  (cytosol)
   Genes: Msmo1 or Faxdc2

53. 3Beta-Hydroxysteroid-4Alpha-Carboxylate 3-Dehydrogenase (Decarboxylating)
   NADP+ + 4'-carboxy-5'-cholesta-8-en-3'-ol -> H+ + co2 + NADPH + 5alpha-cholest-8-en-3-one  (cytosol)
   Genes: Nsdhl

54. 3Beta-Hydroxysteroid 3-Dehydrogenase
   H+ + NADPH + 5alpha-cholest-8-en-3-one -> NADP+ + 5alpha-cholest-8-en-3beta-ol  (cytosol)
   Genes: Hsd17b7

55. RE3136
   5alpha-cholest-8-en-3beta-ol <-> 5alpha-cholest-7-en-3beta-ol  (cytosol)
   Genes: Ebp

56. HMR 1557
   H+ + NADH + o2 + 5alpha-cholest-7-en-3beta-ol -> 2 h2o + NAD+ + cholesta-5,7-dien-3beta-ol  (cytosol)
   Genes: Sc5d

57. cholesterol monooxygenase, EC 1.14.15.6
   H+ + o2 + NADPH + chsterol c -> h2o + NADP+ + 20-hydroxycholesterol  (mitochondrion)

58. Squalene synthase, EC 2.5.1.21
   H+ + NADPH + 2 farnesyl diphosphate -> NADP+ + 2 diphosphate + squalene c30h50  (endoplasmic reticulum)
   Genes: Fdft1

59. Presqualene Diphosphate:Farnesyl-Diphosphate Farnesyltransferase
   H+ + NADPH + presqualene diphosphate <-> NADP+ + diphosphate + squalene c30h50  (endoplasmic reticulum)
   Genes: Fdft1

60. Squalene epoxidase, endoplasmic reticular (NADP), EC 1.14.13.132, 1.14.14.17, 1.14.99.7
   o2 + H+ + NADPH + squalene c30h50 -> h2o + NADP+ + s squalene 2 3 epoxide c30h50o  (endoplasmic reticulum)
   Genes: Sqle

61. lanosterol synthase, EC 5.4.99.7
   s squalene 2 3 epoxide c30h50o -> lanosterol c30h50o  (endoplasmic reticulum)
   Genes: Lss

62. cytochrome P450 lanosterol 14-alpha-demethylase
   3 o2 + 2 H+ + 3 NADPH + lanosterol c30h50o -> 4 h2o + 3 NADP+ + 4 4 dimethylcholesta 8 14 24 trienol c29h46o + formate  (endoplasmic reticulum)
   Genes: LOC100762189

63. C-14 sterol reductase
   H+ + NADPH + 4 4 dimethylcholesta 8 14 24 trienol c29h46o <-> NADP+ + 4 4 dimethylzymosterol c29h48o  (endoplasmic reticulum)
   Genes: Tm7sf2

64. C-4 sterol methyl oxidase (4,4-dimethylzymosterol)
   3 o2 + 3 H+ + 3 NADPH + 4 4 dimethylzymosterol c29h48o -> 4 h2o + 3 NADP+ + 4 methylzymosterol intermediate 1 c29h46o3  (endoplasmic reticulum)
   Genes: Msmo1 or Faxdc2

65. C-3 sterol dehydrogenase (4-methylzymosterol)
   NADP+ + 4 methylzymosterol intermediate 1 c29h46o3 <-> co2 + H+ + NADPH + 4 methylzymosterol intermediate 2 c28h44o  (endoplasmic reticulum)
   Genes: Nsdhl or LOC100768776

66. C-4 methyl sterol oxidase
   o2 + NADP+ + 4 methylzymosterol intermediate 2 c28h44o -> co2 + H+ + NADPH + 5alpha-Cholesta-8,24-dien-3-one  (endoplasmic reticulum)
   Genes: Nsdhl

67. C-3 sterol keto reductase (zymosterol)
   H+ + NADPH + 5alpha-Cholesta-8,24-dien-3-one -> NADP+ + zymosterol c27h44o  (endoplasmic reticulum)
   Genes: Hsd17b7

68. 24-dehydrocholesterol reductase [Precursor]
   zymosterol c27h44o + FADH2 -> FAD + 5alpha-cholest-8-en-3beta-ol  (endoplasmic reticulum)
   Genes: Dhcr24

69. 3-beta-hydroxysteroid-delta(8),delta(7)-isomerase, EC 5.3.3.5
   5alpha-cholest-8-en-3beta-ol <-> 5alpha-cholest-7-en-3beta-ol  (endoplasmic reticulum)
   Genes: Ebp

70. Lathosterol oxidase, EC 1.14.21.6
   o2 + H+ + NADPH + 5alpha-cholest-7-en-3beta-ol -> 2 h2o + NADP+ + cholesta-5,7-dien-3beta-ol  (endoplasmic reticulum)
   Genes: Sc5d or Cyp7a1

71. 7-dehydrocholesterol reductase, EC 1.3.1.21
   H+ + NADPH + cholesta-5,7-dien-3beta-ol -> NADP+ + chsterol c  (endoplasmic reticulum)
   Genes: Dhcr7

72. Acyl Coenzyme A:Cholesterol O-Acyltransferase
   chsterol c + lauroyl coenzyme a -> CoA + cholest-5-en-3beta-yl dodecanoate  (endoplasmic reticulum)
   Genes: Soat1 or Soat2

73. Steryl-Ester Acylhydrolase
   h2o + cholest-5-en-3beta-yl dodecanoate -> H+ + chsterol c + dodecanoic acid  (endoplasmic reticulum)
   Genes: Lipa or Cel

74. Acyl Coenzyme A:Cholesterol O-Acyltransferase
   chsterol c + tridecanoyl coenzyme a -> CoA + cholesterol-ester-tridec  (endoplasmic reticulum)
   Genes: Soat1 or Soat2

75. Steryl-Ester Acylhydrolase
   h2o + cholesterol-ester-tridec -> H+ + chsterol c + tridecanoic acid  (endoplasmic reticulum)
   Genes: Lipa or Cel

76. Acyl Coenzyme A:Cholesterol O-Acyltransferase
   chsterol c + myristoyl coenzyme a -> CoA + cholest-5-en-3beta-yl tetradecanoate  (endoplasmic reticulum)
   Genes: Soat1 or Soat2

77. Steryl-Ester Acylhydrolase
   h2o + cholest-5-en-3beta-yl tetradecanoate -> H+ + chsterol c + tetradecanoic acid  (endoplasmic reticulum)
   Genes: Lipa or Cel

78. Acyl Coenzyme A:Cholesterol O-Acyltransferase
   chsterol c + 9e-tetradecenoyl coenzyme a -> CoA + cholest-5-en-3b-yl (9z-tetradecenoate)  (endoplasmic reticulum)
   Genes: Soat1 or Soat2

79. Steryl-Ester Acylhydrolase
   h2o + cholest-5-en-3b-yl (9z-tetradecenoate) -> H+ + chsterol c + 9e-tetradecenoic acid (n-c14:1)  (endoplasmic reticulum)
   Genes: Lipa or Cel

80. Acyl Coenzyme A:Cholesterol O-Acyltransferase
   chsterol c + cis-7-tetradecenoyl-CoA -> CoA + cholesterol-ester-7-tetrade  (endoplasmic reticulum)
   Genes: Soat1 or Soat2

81. Steryl-Ester Acylhydrolase
   h2o + cholesterol-ester-7-tetrade -> H+ + chsterol c + 7z-tetradecenoic acid  (endoplasmic reticulum)
   Genes: Lipa or Cel

82. Acyl Coenzyme A:Cholesterol O-Acyltransferase
   chsterol c + (5Z)-tetradecenoyl-CoA(4-) -> CoA + cholesterol-ester-5-tetra  (endoplasmic reticulum)
   Genes: Soat1 or Soat2

83. Steryl-Ester Acylhydrolase
   h2o + cholesterol-ester-5-tetra -> H+ + chsterol c + 5z-tetradecenoic acid  (endoplasmic reticulum)
   Genes: Lipa or Cel

84. Acyl Coenzyme A:Cholesterol O-Acyltransferase
   chsterol c + pentadecanoyl coenzyme a -> CoA + cholest-5-en-3b-yl (pentadecanoate)  (endoplasmic reticulum)
   Genes: Soat1 or Soat2

85. Steryl-Ester Acylhydrolase
   h2o + cholest-5-en-3b-yl (pentadecanoate) -> H+ + chsterol c + pentadecanoic acid  (endoplasmic reticulum)
   Genes: Lipa or Cel

86. Acyl Coenzyme A:Cholesterol O-Acyltransferase
   chsterol c + 7z-hexadecenoyl coenzyme a -> CoA + cholesterol-ester-7-hexa  (endoplasmic reticulum)
   Genes: Soat1 or Soat2

87. Steryl-Ester Acylhydrolase
   h2o + cholesterol-ester-7-hexa -> H+ + chsterol c + 7z-hexadecenoic acid  (endoplasmic reticulum)
   Genes: Lipa or Cel

88. Acyl Coenzyme A:Cholesterol O-Acyltransferase
   chsterol c + heptadecanoyl coenzyme a -> CoA + cholest-5-en-3b-yl (heptadecanoate)  (endoplasmic reticulum)
   Genes: Soat1 or Soat2

89. Steryl-Ester Acylhydrolase
   h2o + cholest-5-en-3b-yl (heptadecanoate) -> H+ + chsterol c + margaric acid  (endoplasmic reticulum)
   Genes: Lipa or Cel

90. Acyl Coenzyme A:Cholesterol O-Acyltransferase
   chsterol c + 10z-heptadecenoyl coenzyme a -> CoA + cholest-5-en-3b-yl (9z-heptadecenoate)  (endoplasmic reticulum)
   Genes: Soat1 or Soat2

91. Steryl-Ester Acylhydrolase
   h2o + cholest-5-en-3b-yl (9z-heptadecenoate) -> H+ + chsterol c + 10z-heptadecenoic acid  (endoplasmic reticulum)
   Genes: Lipa or Cel

92. Acyl Coenzyme A:Cholesterol O-Acyltransferase
   chsterol c + 9z-heptadecenoyl coenzyme a -> CoA + cholesterol-ester-9-heptade  (endoplasmic reticulum)
   Genes: Soat1 or Soat2

93. Steryl-Ester Acylhydrolase
   h2o + cholesterol-ester-9-heptade -> H+ + chsterol c + 9z-heptadecenoic acid  (endoplasmic reticulum)
   Genes: Lipa or Cel

94. Acyl Coenzyme A:Cholesterol O-Acyltransferase
   chsterol c + 13z-octadecenoyl coenzyme a -> CoA + cholesterol-ester-13-octade  (endoplasmic reticulum)
   Genes: Soat1 or Soat2

95. Steryl-Ester Acylhydrolase
   h2o + cholesterol-ester-13-octade -> H+ + chsterol c + 13z-octadecenoic acid  (endoplasmic reticulum)
   Genes: Lipa or Cel

96. Acyl Coenzyme A:Cholesterol O-Acyltransferase
   chsterol c + cis-vaccenoyl CoA -> CoA + cholesterol-ester-cis-vac  (endoplasmic reticulum)
   Genes: Soat1 or Soat2

97. Steryl-Ester Acylhydrolase
   h2o + cholesterol-ester-cis-vac -> H+ + chsterol c + vaccenic acid  (endoplasmic reticulum)
   Genes: Lipa or Cel

98. Acyl Coenzyme A:Cholesterol O-Acyltransferase
   chsterol c + 9e-octadecenoic acid -> CoA + cholesterol-ester-9-octa  (endoplasmic reticulum)
   Genes: Soat1 or Soat2

99. Steryl-Ester Acylhydrolase
   h2o + cholesterol-ester-9-octa -> H+ + chsterol c + elaidic acid  (endoplasmic reticulum)
   Genes: Lipa or Cel

100. Acyl Coenzyme A:Cholesterol O-Acyltransferase
   chsterol c + 6Z,9Z-octadecadienoyl-CoA -> CoA + cholesterol-ester-6,9-octa  (endoplasmic reticulum)
   Genes: Soat1 or Soat2

101. Steryl-Ester Acylhydrolase
   h2o + cholesterol-ester-6,9-octa -> H+ + chsterol c + linoelaidic acid (all trans c18:2)  (endoplasmic reticulum)
   Genes: Lipa or Cel

102. Acyl Coenzyme A:Cholesterol O-Acyltransferase
   chsterol c + nonadecanoyl coenzyme a -> CoA + cholest-5-en-3beta-yl nonadecanoate  (endoplasmic reticulum)
   Genes: Soat1 or Soat2

103. Steryl-Ester Acylhydrolase
   h2o + cholest-5-en-3beta-yl nonadecanoate -> H+ + chsterol c + nonadecanoic acid  (endoplasmic reticulum)
   Genes: Lipa or Cel

104. Acyl Coenzyme A:Cholesterol O-Acyltransferase
   chsterol c + arachidyl coenzyme a -> CoA + cholest-5-en-3beta-yl eicosanoate  (endoplasmic reticulum)
   Genes: Soat1 or Soat2

105. Steryl-Ester Acylhydrolase
   h2o + cholest-5-en-3beta-yl eicosanoate -> H+ + chsterol c + arachidic acid  (endoplasmic reticulum)
   Genes: Lipa or Cel

106. Acyl Coenzyme A:Cholesterol O-Acyltransferase
   chsterol c + 13z-eicosenoyl coenzyme a -> CoA + cholesterol-ester-13-eicose  (endoplasmic reticulum)
   Genes: Soat1 or Soat2

107. Steryl-Ester Acylhydrolase
   h2o + cholesterol-ester-13-eicose -> H+ + chsterol c + 13z-eicosenoic acid  (endoplasmic reticulum)
   Genes: Lipa or Cel

108. Acyl Coenzyme A:Cholesterol O-Acyltransferase
   chsterol c + 11-cis-eicosenoyl-coa -> CoA + cholest-5-en-3beta-yl (11z-eicosenoate)  (endoplasmic reticulum)
   Genes: Soat1 or Soat2

109. Steryl-Ester Acylhydrolase
   h2o + cholest-5-en-3beta-yl (11z-eicosenoate) -> H+ + chsterol c + 11-cis-eicosenoate  (endoplasmic reticulum)
   Genes: Lipa or Cel

110. Acyl Coenzyme A:Cholesterol O-Acyltransferase
   chsterol c + 9z-eicosenoyl coenzyme a -> CoA + cholesterol-ester-9-eicose  (endoplasmic reticulum)
   Genes: Soat1 or Soat2

111. Steryl-Ester Acylhydrolase
   h2o + cholesterol-ester-9-eicose -> H+ + chsterol c + 9z-eicosenoic acid  (endoplasmic reticulum)
   Genes: Lipa or Cel

112. Acyl Coenzyme A:Cholesterol O-Acyltransferase
   chsterol c + 8z,11z-eicosadienoyl coenzyme a -> CoA + cholesterol-ester-8,11-eico  (endoplasmic reticulum)
   Genes: Soat1 or Soat2

113. Steryl-Ester Acylhydrolase
   h2o + cholesterol-ester-8,11-eico -> H+ + chsterol c + 8z,11z-eicosadienoic acid  (endoplasmic reticulum)
   Genes: Lipa or Cel

114. Acyl Coenzyme A:Cholesterol O-Acyltransferase
   chsterol c + 5z,8z,11z-eicosatrienoyl coenzyme a -> CoA + cholesterol-ester-5,8,11-eico  (endoplasmic reticulum)
   Genes: Soat1 or Soat2

115. Steryl-Ester Acylhydrolase
   h2o + cholesterol-ester-5,8,11-eico -> chsterol c + 5z,8z,11z-eicosatrienoic acid  (endoplasmic reticulum)
   Genes: Lipa or Cel

116. Acyl Coenzyme A:Cholesterol O-Acyltransferase
   chsterol c + heneicosanoyl coenzyme a -> CoA + cholesterol-ester-heneico  (endoplasmic reticulum)
   Genes: Soat1 or Soat2

117. Steryl-Ester Acylhydrolase
   h2o + cholesterol-ester-heneico -> H+ + chsterol c + heneicosanoic acid  (endoplasmic reticulum)
   Genes: Lipa or Cel

118. Acyl Coenzyme A:Cholesterol O-Acyltransferase
   chsterol c + docosanoyl coenzyme a -> CoA + cholest-5-en-3beta-yl docosanoate  (endoplasmic reticulum)
   Genes: Soat1 or Soat2

119. Steryl-Ester Acylhydrolase
   h2o + cholest-5-en-3beta-yl docosanoate -> H+ + chsterol c + docosanoic acid  (endoplasmic reticulum)
   Genes: Lipa or Cel

120. Acyl Coenzyme A:Cholesterol O-Acyltransferase
   chsterol c + Docosenoyl-CoA -> CoA + cholest-5-en-3b-yl (13z-docosenoate)  (endoplasmic reticulum)
   Genes: Soat1 or Soat2

121. Steryl-Ester Acylhydrolase
   h2o + cholest-5-en-3b-yl (13z-docosenoate) -> H+ + chsterol c + 13-docosenoate  (endoplasmic reticulum)
   Genes: Lipa or Cel

122. Acyl Coenzyme A:Cholesterol O-Acyltransferase
   chsterol c + 11z-docosenoyl coenzyme a -> CoA + cholesterol-ester-11-docose  (endoplasmic reticulum)
   Genes: Soat1 or Soat2

123. Steryl-Ester Acylhydrolase
   h2o + cholesterol-ester-11-docose -> H+ + chsterol c + 11z-docosenoic acid  (endoplasmic reticulum)
   Genes: Lipa or Cel

124. Acyl Coenzyme A:Cholesterol O-Acyltransferase
   chsterol c + tricosanoyl coenzyme a -> CoA + cholesterol-ester-trico  (endoplasmic reticulum)
   Genes: Soat1 or Soat2

125. Steryl-Ester Acylhydrolase
   h2o + cholesterol-ester-trico -> H+ + chsterol c + tricosanoic acid  (endoplasmic reticulum)
   Genes: Lipa or Cel

126. Acyl Coenzyme A:Cholesterol O-Acyltransferase
   chsterol c + Lignoceroyl coenzyme A -> CoA + cholesterol-ester-tetraco  (endoplasmic reticulum)
   Genes: Soat1 or Soat2

127. Steryl-Ester Acylhydrolase
   h2o + cholesterol-ester-tetraco -> H+ + chsterol c + lignocerate  (endoplasmic reticulum)
   Genes: Lipa or Cel

128. Acyl Coenzyme A:Cholesterol O-Acyltransferase
   chsterol c + nervonyl coenzyme a -> CoA + cholest-5-en-3beta-yl (15z-tetracosenoate)  (endoplasmic reticulum)
   Genes: Soat1 or Soat2

129. Steryl-Ester Acylhydrolase
   h2o + cholest-5-en-3beta-yl (15z-tetracosenoate) -> H+ + chsterol c + nervonic acid  (endoplasmic reticulum)
   Genes: Lipa or Cel

130. Acyl Coenzyme A:Cholesterol O-Acyltransferase
   chsterol c + hexacosanoyl coa n c260coa c47h82n7o17p3s -> CoA + cholesterol-ester-hexacosa  (endoplasmic reticulum)
   Genes: Soat1 or Soat2

131. Steryl-Ester Acylhydrolase
   h2o + cholesterol-ester-hexacosa -> H+ + chsterol c + Hexacosanoic acid  (endoplasmic reticulum)
   Genes: Lipa or Cel

132. Acyl Coenzyme A:Cholesterol O-Acyltransferase
   chsterol c + 17z-hexacosenoyl coenzyme a -> CoA + cholesterol-ester-hexecose  (endoplasmic reticulum)
   Genes: Soat1 or Soat2

133. Steryl-Ester Acylhydrolase
   h2o + cholesterol-ester-hexecose -> H+ + chsterol c + 17z-hexacosenoic acid  (endoplasmic reticulum)
   Genes: Lipa or Cel

134. Acyl Coenzyme A:Cholesterol O-Acyltransferase
   chsterol c + stearidonyl coenzyme a -> CoA + cholesterol-ester-6,9,12,15-octa  (endoplasmic reticulum)
   Genes: Soat1 or Soat2

135. Steryl-Ester Acylhydrolase
   h2o + cholesterol-ester-6,9,12,15-octa -> H+ + chsterol c + stearidonic acid c18:4, n-3  (endoplasmic reticulum)
   Genes: Lipa or Cel

136. Acyl Coenzyme A:Cholesterol O-Acyltransferase
   chsterol c + eicosatetranoyl coenzyme a -> CoA + cholesterol-ester-8,11,14,17-eico  (endoplasmic reticulum)
   Genes: Soat1 or Soat2

137. Steryl-Ester Acylhydrolase
   h2o + cholesterol-ester-8,11,14,17-eico -> H+ + chsterol c + omega-3-arachidonic acid  (endoplasmic reticulum)
   Genes: Lipa or Cel

138. Acyl Coenzyme A:Cholesterol O-Acyltransferase
   chsterol c + timnodonyl coenzyme a -> CoA + Cholest-5-En-3Beta-Yl (5Z,8Z,11Z,14Z,17Z-Eicosapentaenoate)  (endoplasmic reticulum)
   Genes: Soat1 or Soat2

139. Steryl-Ester Acylhydrolase
   h2o + Cholest-5-En-3Beta-Yl (5Z,8Z,11Z,14Z,17Z-Eicosapentaenoate) -> H+ + chsterol c + 5,8,11,14,17-eicosapentenoic acid  (endoplasmic reticulum)
   Genes: Lipa or Cel

140. Acyl Coenzyme A:Cholesterol O-Acyltransferase
   chsterol c + clupanodonyl coa -> CoA + cholest-5-en-3beta-yl (7z,10z,13z,16z,19z-docosapentaenoate)  (endoplasmic reticulum)
   Genes: Soat1 or Soat2

141. Steryl-Ester Acylhydrolase
   h2o + cholest-5-en-3beta-yl (7z,10z,13z,16z,19z-docosapentaenoate) -> H+ + chsterol c + docosapentaenoic acid  (endoplasmic reticulum)
   Genes: Lipa or Cel

142. Acyl Coenzyme A:Cholesterol O-Acyltransferase
   chsterol c + tetracosapentaenoyl coenzyme a, n-3 -> CoA + cholesterol-ester-9,12,15,18,21-tetra  (endoplasmic reticulum)
   Genes: Soat1 or Soat2

143. Steryl-Ester Acylhydrolase
   h2o + cholesterol-ester-9,12,15,18,21-tetra -> H+ + chsterol c + 9z,12z,15z,18z,21z-tetracosapentaenoic acid  (endoplasmic reticulum)
   Genes: Lipa or Cel

144. Acyl Coenzyme A:Cholesterol O-Acyltransferase
   chsterol c + tetracosahexaenoyl coenzyme a -> CoA + cholesterol-ester-6,9,12,15,18,21-tetra  (endoplasmic reticulum)
   Genes: Soat1 or Soat2

145. Steryl-Ester Acylhydrolase
   h2o + cholesterol-ester-6,9,12,15,18,21-tetra -> H+ + chsterol c + 6z,9z,12z,15z,18z,21z-tetracosahexaenoic acid  (endoplasmic reticulum)
   Genes: Lipa or Cel

146. Acyl Coenzyme A:Cholesterol O-Acyltransferase
   chsterol c + cervonyl coenzyme a -> CoA + Cholest-5-En-3Beta-Yl (4Z,7Z,10Z,13Z,16Z,19Z-Docosahexaenoate)  (endoplasmic reticulum)
   Genes: Soat1 or Soat2

147. Steryl-Ester Acylhydrolase
   h2o + Cholest-5-En-3Beta-Yl (4Z,7Z,10Z,13Z,16Z,19Z-Docosahexaenoate) -> H+ + chsterol c + cervonic acid, c22:6 n-3  (endoplasmic reticulum)
   Genes: Lipa or Cel

148. Acyl Coenzyme A:Cholesterol O-Acyltransferase
   chsterol c + 11z,14z,17z-eicosatrienoyl coenzyme a -> CoA + cholesterol-ester-11,14,17-eico  (endoplasmic reticulum)
   Genes: Soat1 or Soat2

149. Steryl-Ester Acylhydrolase
   h2o + cholesterol-ester-11,14,17-eico -> H+ + chsterol c + 11z,14z,17z-eicosatrienoic acid  (endoplasmic reticulum)
   Genes: Lipa or Cel

150. Acyl Coenzyme A:Cholesterol O-Acyltransferase
   chsterol c + 13z,16z,19z-docosatrienoyl coenzyme a -> CoA + cholesterol-ester-13,16,19-doco  (endoplasmic reticulum)
   Genes: Soat1 or Soat2

151. Steryl-Ester Acylhydrolase
   h2o + cholesterol-ester-13,16,19-doco -> H+ + chsterol c + 13z,16z,19z-docosatrienoic acid  (endoplasmic reticulum)
   Genes: Lipa or Cel

152. Acyl Coenzyme A:Cholesterol O-Acyltransferase
   chsterol c + dihomo-gamma-linolenyl coenzyme a -> CoA + cholest-5-en-3beta-yl (8z,11z,14z-eicosatrienoate)  (endoplasmic reticulum)
   Genes: Soat1 or Soat2

153. Steryl-Ester Acylhydrolase
   h2o + cholest-5-en-3beta-yl (8z,11z,14z-eicosatrienoate) -> H+ + chsterol c + dihomo-gamma-linolenic acid (n-6)  (endoplasmic reticulum)
   Genes: Lipa or Cel

154. Acyl Coenzyme A:Cholesterol O-Acyltransferase
   chsterol c + adrenyl coenzyme a -> CoA + cholest-5-en-3beta-yl (7z,10z,13z,16z-docosatetraenoate)  (endoplasmic reticulum)
   Genes: Soat1 or Soat2

155. Steryl-Ester Acylhydrolase
   h2o + cholest-5-en-3beta-yl (7z,10z,13z,16z-docosatetraenoate) -> H+ + chsterol c + adrenic acid  (endoplasmic reticulum)
   Genes: Lipa or Cel

156. Acyl Coenzyme A:Cholesterol O-Acyltransferase
   chsterol c + tetracosatetraenoyl coenzyme a -> CoA + cholesterol-ester-9,12,15,18-tetraco  (endoplasmic reticulum)
   Genes: Soat1 or Soat2

157. Steryl-Ester Acylhydrolase
   h2o + cholesterol-ester-9,12,15,18-tetraco -> H+ + chsterol c + 9z,12z,15z,18z-tetracosatetraenoic acid  (endoplasmic reticulum)
   Genes: Lipa or Cel

158. Acyl Coenzyme A:Cholesterol O-Acyltransferase
   chsterol c + tetracosapentaenoyl coenzyme a, n-6 -> CoA + cholesterol-ester-6,9,12,15,18-tetraco  (endoplasmic reticulum)
   Genes: Soat1 or Soat2

159. Steryl-Ester Acylhydrolase
   h2o + cholesterol-ester-6,9,12,15,18-tetraco -> H+ + chsterol c + 6z,9z,12z,15z,18z-tetracosapentaenoic acid  (endoplasmic reticulum)
   Genes: Lipa or Cel

160. Acyl Coenzyme A:Cholesterol O-Acyltransferase
   chsterol c + docosa-4,7,10,13,16-pentaenoyl coenzyme a -> CoA + cholesterol-ester-4,7,10,13,16-docosa  (endoplasmic reticulum)
   Genes: Soat1 or Soat2

161. Steryl-Ester Acylhydrolase
   h2o + cholesterol-ester-4,7,10,13,16-docosa -> H+ + chsterol c + (4z,7z,10z,13z,16z)-docosa-4,7,10,13,16-pentaenoic acid  (endoplasmic reticulum)
   Genes: Lipa or Cel

162. Acyl Coenzyme A:Cholesterol O-Acyltransferase
   chsterol c + (11z,14z)-icosadienoyl coenzyme a -> CoA + cholest-5-en-3beta-yl (11z,14z-eicosadienoate)  (endoplasmic reticulum)
   Genes: Soat1 or Soat2

163. Steryl-Ester Acylhydrolase
   h2o + cholest-5-en-3beta-yl (11z,14z-eicosadienoate) -> H+ + chsterol c + 11z,14z-eicosadienoic acid  (endoplasmic reticulum)
   Genes: Lipa or Cel

164. Acyl Coenzyme A:Cholesterol O-Acyltransferase
   chsterol c + 13z,16z-docosadienoyl coenzyme a -> CoA + cholest-5-en-3beta-yl (13z,16z-docosadienoate)  (endoplasmic reticulum)
   Genes: Soat1 or Soat2

165. Steryl-Ester Acylhydrolase
   h2o + cholest-5-en-3beta-yl (13z,16z-docosadienoate) -> H+ + chsterol c + 13z,16z-docosadienoic acid  (endoplasmic reticulum)
   Genes: Lipa or Cel

166. lanosterol D24-reductase Biosynthesis of steroids EC:1.3.1.72
   NADP+ + 5alpha-cholest-7-en-3beta-ol <-> H+ + NADPH + 5alpha-cholesta-7,24-dien-3beta-ol  (endoplasmic reticulum)
   Genes: Dhcr24

167. 24-dehydrocholesterol reductase [Precursor]
   FADH2 + 5alpha-cholesta-7,24-dien-3beta-ol -> FAD + 5alpha-cholest-7-en-3beta-ol  (endoplasmic reticulum)
   Genes: Dhcr24 or Cyp7a1

168. Lathosterol oxidase
   o2 + H+ + NADPH + 5alpha-cholesta-7,24-dien-3beta-ol -> 2 h2o + NADP+ + 7-dehydrodesmosterol  (endoplasmic reticulum)
   Genes: Sc5d

169. 7-dehydrocholesterol reductase, EC 1.3.1.21
   H+ + NADPH + 7-dehydrodesmosterol -> NADP+ + desmosterol; 3beta-cholesta-5,24-dien-3-ol  (endoplasmic reticulum)
   Genes: Dhcr7

170. 24-dehydrocholesterol reductase [Precursor]
   FADH2 + desmosterol; 3beta-cholesta-5,24-dien-3-ol -> FAD + chsterol c  (endoplasmic reticulum)
   Genes: Dhcr24

171. 24-dehydrocholesterol reductase (NADPH), EC 1.3.1.72
   H+ + NADPH + zymosterol c27h44o <-> NADP+ + 5alpha-cholest-8-en-3beta-ol  (endoplasmic reticulum)
   Genes: Dhcr24

172. 3-beta-hydroxysteroid-delta(8),delta(7)-isomerase, EC 5.3.3.5
   zymosterol c27h44o -> 5alpha-cholesta-7,24-dien-3beta-ol  (endoplasmic reticulum)
   Genes: Ebp

173. C-4 methyl sterol oxidase
   o2 + NAD+ + 4 methylzymosterol intermediate 2 c28h44o -> co2 + H+ + NADH + 5alpha-Cholesta-8,24-dien-3-one  (endoplasmic reticulum)
   Genes: Msmo1 or Nsdhl or Faxdc2

174. C-3 sterol dehydrogenase (4-methylzymosterol), EC 5.3.3.1
   NAD+ + 4 methylzymosterol intermediate 1 c29h46o3 -> co2 + H+ + NADH + 4 methylzymosterol intermediate 2 c28h44o  (endoplasmic reticulum)
   Genes: Nsdhl or LOC100768776

175. Hydrolysis of 1-Gamma-Linolenoyl-Cholesterol, Cholesterol-Ester (18:3, Delta 6, 9, 12)
   h2o + 1-gamma-linolenoyl-cholesterol, cholesterol-ester (18:3, delta 6, 9, 12) -> chsterol c + H+ + gamma-linolenic acid  (lysosome)
   Genes: Lipa or Cel

176. Steryl-Ester Acylhydrolase
   h2o + 1-timnodnoyl-cholesterol, cholesterol-ester (20:5, delta 5,8,11,14,17) -> chsterol c + H+ + 5,8,11,14,17-eicosapentenoic acid  (lysosome)
   Genes: Lipa or Cel

177. Steryl-Ester Acylhydrolase
   h2o + cholesteryl docosahexanoate, cholesterol-ester (22:6, delta 4,7,10,13,16,19) -> chsterol c + H+ + cervonic acid, c22:6 n-3  (lysosome)
   Genes: Lipa or Cel

178. Farnesyl-diphosphate farnesyltransferase
   2 farnesyl diphosphate -> presqualene diphosphate + diphosphate  (endoplasmic reticulum)
   Genes: Fdft1

179. Hydroxymethylglutaryl CoA synthase (ir)
   h2o + acetyl-coa + acetoacetyl-coa -> CoA + H+ + hydroxymethylglutaryl coa c27h39n7o20p3s  (mitochondrion)
   Genes: Hmgcs2

180. hydroxymethylglutaryl-CoA lyase, EC 4.1.3.4
   hydroxymethylglutaryl coa c27h39n7o20p3s -> acetyl-coa + acetoacetate  (mitochondrion)
   Genes: Hmgcl

181. acetoacetyl-CoA synthetase, EC 6.2.1.16
   CoA + atp c10h12n5o13p3 + acetoacetate -> amp c10h12n5o7p + diphosphate + acetoacetyl-coa  (mitochondrion)
   Genes: Aacs

Genes: Acat1, Tm7sf2, Nsdhl, LOC100768776, Hsd17b7, Msmo1, Faxdc2, Soat1, Soat2, Dhcr24, Cyp7a1, Dhcr7, Fdps, Ggps1, Mvd, Ebp, Hmgcr, Hmgcs1, Hmgcs2, Hmgcl, Lss, LOC100762189, Lbr, Sc5d, Lipa, Cel, Idi1, Idi2, Mvk, Pmvk, Fdft1, Sqle, Aacs